A KEGG organism pathway
Organism: Listeria monocytogenes J1-220 (serotype 4b) (Prokaryotes > Bacteria > Bacilli > Listeria)
Projected from a reference pathway through KEGG orthologs, so not all of it need apply to this organism.
Only part of this genome's gene assignments is listed here.

## Reaction sequence 1 (genes listed for only part of it)
1) D-Fructose 6-phosphate <=> D-Mannose 6-phosphate. D-Mannose 6-phosphate <=> D-Fructose 6-phosphate (R00772, EC 5.3.1.8). Catalysed by mannose-6-phosphate isomerase: manA (LM1816_07628).
2) D-Mannose 6-phosphate <=> D-Mannose 1-phosphate (R01818, EC 5.4.2.8). Catalysed by phosphomannomutase: LM1816_05228.
3) D-Mannose 1-phosphate => GDP-mannose. Reaction R00885.

## Further reactions
- D-Fructose => D-Fructose 6-phosphate. ATP + D-Fructose <=> ADP + D-Fructose 6-phosphate (R00760, EC 2.7.1.4). Catalysed by fructokinase: LM1816_04943.
- D-Fructose 6-phosphate => D-Fructose 1,6-bisphosphate. ATP + D-Fructose 6-phosphate <=> ADP + D-Fructose 1,6-bisphosphate (R00756, EC 2.7.1.11). Catalysed by 6-phosphofructokinase 1: LM1816_12682.
- D-Fructose 1,6-bisphosphate => D-Fructose 6-phosphate. D-Fructose 1,6-bisphosphate + H2O <=> D-Fructose 6-phosphate + Orthophosphate (R00762, EC 3.1.3.11). Catalysed by fructose-1,6-bisphosphatase III: LM1816_05023.
- D-Fructose 1,6-bisphosphate <=> D-Glyceraldehyde 3-phosphate. D-Fructose 1,6-bisphosphate <=> Glycerone phosphate + D-Glyceraldehyde 3-phosphate (R01068, EC 4.1.2.13). Catalysed by fructose-bisphosphate aldolase, class II: LM1816_05643, LM1816_07778, LM1816_19330.
- D-Glyceraldehyde 3-phosphate <=> Glycerone phosphate (R01015, EC 5.3.1.1). Catalysed by triosephosphate isomerase (TIM): LM1816_05573, LM1816_14100.
- D-Fructose 1-phosphate <=> Glycerone phosphate + D-Glyceraldehyde (R02568, EC 4.1.2.13). Catalysed by fructose-bisphosphate aldolase, class II: LM1816_05643, LM1816_07778, LM1816_19330.
- D-Fructose 1-phosphate => D-Fructose 1,6-bisphosphate. ATP + D-Fructose 1-phosphate <=> ADP + D-Fructose 1,6-bisphosphate (R13203, EC 2.7.1.56). Catalysed by 1-phosphofructokinase: LM1816_07543, pfkB (LM1816_17085).
- D-Fructose => D-Fructose 1-phosphate. Protein N(pi)-phospho-L-histidine + D-Fructose <=> Protein histidine + D-Fructose 1-phosphate (R03232, EC 2.7.1.202). Catalysed by fructose PTS system EIIA component: LM1816_01527, LM1816_01662, LM1816_07793, LM1816_18230, LM1816_18415; fructose PTS system EIIB component: LM1816_01532, LM1816_01667, LM1816_07788; fructose PTS system EIIBC or EIIC component: LM1816_01537, LM1816_01672, LM1816_07783, LM1816_13452, LM1816_18235, LM1816_19755.
- D-Mannose => D-Mannose 6-phosphate. Protein N(pi)-phospho-L-histidine + D-Mannose <=> Protein histidine + D-Mannose 6-phosphate (R02630, EC 2.7.1.191). Catalysed by mannose PTS system EIIA component: LM1816_00820, LM1816_03572, LM1816_12217; mannose PTS system EIIAB component: manX (LM1816_04067); mannose PTS system EIIC component: LM1816_00810, LM1816_03582, LM1816_04072; mannose PTS system EIID component: manZ (LM1816_00805), LM1816_03587, LM1816_04077.
- L-Rhamnose <=> L-Rhamnulose (R02437, EC 5.3.1.14). Catalysed by L-rhamnose isomerase: rhaA (LM1816_03382).
- L-Rhamnulose => L-Rhamnulose 1-phosphate. ATP + L-Rhamnulose <=> ADP + L-Rhamnulose 1-phosphate (R03014, EC 2.7.1.5). Catalysed by rhamnulokinase: rhaB (LM1816_03387).
- L-Rhamnulose 1-phosphate => (S)-Lactaldehyde + Glycerone phosphate. L-Rhamnulose 1-phosphate <=> Glycerone phosphate + (S)-Lactaldehyde (R02263, EC 4.1.2.19). Catalysed by rhamnulose-1-phosphate aldolase: rhaD (LM1816_03377).
- D-Sorbitol <=> D-Fructose. D-Sorbitol + NAD+ <=> D-Fructose + NADH + H+ (R00875, EC 1.1.1.14). Catalysed by L-iditol 2-dehydrogenase: LM1816_02332, LM1816_10797, LM1816_16875.
- D-Sorbitol => Sorbitol 6-phosphate. Protein N(pi)-phospho-L-histidine + D-Sorbitol <=> Protein histidine + Sorbitol 6-phosphate (R05820, EC 2.7.1.198). Catalysed by glucitol/sorbitol PTS system EIIA component: LM1816_10982; glucitol/sorbitol PTS system EIIB component: LM1816_10987; glucitol/sorbitol PTS system EIIC component: LM1816_10992.
- L-Fuculose 1-phosphate => (S)-Lactaldehyde + Glycerone phosphate. L-Fuculose 1-phosphate <=> Glycerone phosphate + (S)-Lactaldehyde (R02262, EC 4.1.2.17). Catalysed by L-fuculose-phosphate aldolase: LM1816_07538.
- D-Allose 6-phosphate <=> D-Allulose 6-phosphate (R09030, EC 5.3.1.6). Catalysed by ribose 5-phosphate isomerase B: rpiB (LM1816_02327), rpiB (LM1816_02397), rpiB (LM1816_05568), rpiB (LM1816_10757).
- Mannitol => D-Mannitol 1-phosphate. Protein N(pi)-phospho-L-histidine + Mannitol <=> Protein histidine + D-Mannitol 1-phosphate (R02704, EC 2.7.1.197). Catalysed by mannitol PTS system EIIA component: LM1816_03107; mannitol PTS system EIICBA or EIICB component: LM1816_03117.

This pathway is Fructose and mannose metabolism - Listeria monocytogenes J1-220 (serotype 4b).
KEGG pathway lmoz00051
Class: Metabolism > Carbohydrate metabolism
